beta-Alanine metabolism in an organism or community that the file does not name
Subsystem of MegaModel for Pirellula_B from 4 members (ModelSEED/MicrobiomeNotebooks), a genome-scale metabolic model of an organism or community that the file does not name. It holds 3 reactions and 6 genes.
The model file names no subsystems; reactions are grouped by the subsystem or pathway that their identifiers have in BiGG, VMH, KEGG or MetaCyc, so a group may be only a fragment of its pathway.

reaction | equation | compartment | EC | gene rule | PMID
rxn00346_c0: L-aspartate 1-carboxy-lyase (beta-alanine-forming) | L-Aspartate + H+ -> beta-Alanine + CO2 | cytosol | 4.1.1.11, 4.1.1.15 | stroublescreek_2019_sw_WHONDRS-S19S_0089_B_bin.110.RAST.CDS.422 | -
rxn00653_c0: 3-aminopropanal:NAD+ oxidoreductase | NADH + 2 H+ + beta-Alanine <-> 3-Aminopropanal + H2O + NAD | cytosol | 1.2.1.-, 1.2.1.19, 1.2.1.3 | stroublescreek_2019_sw_WHONDRS-S19S_0089_B_bin.110.RAST.CDS.2392 or stroublescreek_2019_sw_WHONDRS-S19S_0089_B_bin.110.RAST.CDS.2731 or stroublescreek_2019_sw_WHONDRS-S19S_0089_B_bin.110.RAST.CDS.282 or stroublescreek_2019_sw_WHONDRS-S19S_0089_B_bin.110.RAST.CDS.961 | -
rxn01791_c0: (R)-Pantoate:beta-alanine ligase (AMP-forming) | ATP + beta-Alanine + Pantoate -> PPi + AMP + 2 H+ + PAN | cytosol | 6.3.2.1 | umpqua_2019_sw_WHONDRS-S19S_0079_A_bin.105.RAST.CDS.3677 | -

Genes: stroublescreek_2019_sw_WHONDRS-S19S_0089_B_bin.110.RAST.CDS.422, stroublescreek_2019_sw_WHONDRS-S19S_0089_B_bin.110.RAST.CDS.2392, stroublescreek_2019_sw_WHONDRS-S19S_0089_B_bin.110.RAST.CDS.2731, stroublescreek_2019_sw_WHONDRS-S19S_0089_B_bin.110.RAST.CDS.282, stroublescreek_2019_sw_WHONDRS-S19S_0089_B_bin.110.RAST.CDS.961, umpqua_2019_sw_WHONDRS-S19S_0079_A_bin.105.RAST.CDS.3677